A KEGG organism pathway
Organism: Pseudomonas sp. DTU12.3 (Prokaryotes > Bacteria > other Gammaproteobacteria > Pseudomonas)
Genes are placed on KEGG's reference pathway by orthology. The organism may not use every step.
Only part of this genome's gene assignments is listed here.

[Reactions]
- Propanoyl-CoA <=> Propenoyl-CoA. Electron-transferring flavoprotein + Propanoyl-CoA <=> Reduced electron-transferring flavoprotein + Propenoyl-CoA (R04432, EC 1.3.8.1). Catalysed by butyryl-CoA dehydrogenase: C2E19_15700.
- Propenoyl-CoA <=> 3-Hydroxypropionyl-CoA. 3-Hydroxypropionyl-CoA <=> Propenoyl-CoA + H2O (R03045, EC 4.2.1.17). Catalysed by 3-hydroxyacyl-CoA dehydrogenase / enoyl-CoA hydratase / 3-hydroxybutyryl-CoA epimerase / enoyl-CoA isomerase: fadB (C2E19_20330).
- 3-Oxopropanoate => Acetyl-CoA. 3-Oxopropanoate + CoA + NAD+ <=> Acetyl-CoA + CO2 + NADH + H+ (R00705, EC 1.2.1.18, 1.2.1.27). Catalysed by malonate-semialdehyde dehydrogenase (acetylating) / methylmalonate-semialdehyde dehydrogenase: mmsA (C2E19_04690), mmsA (C2E19_04760), mmsA (C2E19_12685).
- 3-Oxopropanoate => Acetyl-CoA. 3-Oxopropanoate + CoA + NADP+ <=> Acetyl-CoA + CO2 + NADPH + H+ (R00706, EC 1.2.1.18). Catalysed by malonate-semialdehyde dehydrogenase (acetylating) / methylmalonate-semialdehyde dehydrogenase: mmsA.

The pathway described above: beta-Alanine metabolism - Pseudomonas sp. DTU12.3
KEGG pathway psdu00410
Class: Metabolism > Metabolism of other amino acids
